One subsystem of Path2Models BMID000000141870, a genome-scale metabolic model of Bacillus cellulosilyticus (strain ATCC 21833 / DSM 2522 / FERM P-1141 / JCM 9156 / N-4): 2 reactions and 2 genes.
The model assigns no subsystems; reactions are grouped by the KEGG pathway of their KEGG reaction, so a group may be only a fragment of its pathway. Arrows are two-way because the pipeline did not curate directions.

reaction | equation | compartment | EC | gene rule | PMID
squalene mutase (cyclizing) | squalene ⇌ hop-22(29)-ene | intracellular | 5.4.99.17 | Bcell_4159 or MetaCyc_GHTT_4268_MONOMER | -
squalene mutase (cyclizing) | H2O + squalene ⇌ hopan-22-ol | intracellular | 4.2.1.129, 5.4.99.17 | Bcell_4159 | -

Genes: Bcell_4159, MetaCyc_GHTT_4268_MONOMER

Subsystem: Sesquiterpenoid and triterpenoid biosynthesis